folate polyglutamylation in Akkermansia muciniphila
Subsystem of YL44 (AGStecher/OMM12-Resource), a genome-scale metabolic model of Akkermansia muciniphila. It holds 7 reactions and 3 genes.

1. 7,8-dihydropteroate:L-glutamate ligase (ADP-forming), EC 6.3.2.12
   ATP + L-Glutamate + Dihydropteroate => Phosphate + H+ + ADP + Dihydrofolate  (cytosol)
   Genes: QQR33070_1

2. Tetrahydrofolate:L-glutamate gamma-ligase (ADP-forming), EC 6.3.2.17
   ATP + L-Glutamate + Tetrahydrofolate => Phosphate + H+ + ADP + THF-L-glutamate  (cytosol)
   Genes: QQR33070_1

3. Formate:tetrahydrofolate ligase (ADP-forming), EC 6.3.4.3
   ATP + Formate + Tetrahydrofolate => Phosphate + ADP + 10-Formyltetrahydrofolate  (cytosol)
   Genes: QQR33950_1

4. 10-Formyltetrahydrofolate:L-glutamate ligase (ADP-forming), EC 6.3.2.12
   ATP + L-Glutamate + 10-Formyltetrahydrofolate => Phosphate + H+ + ADP + 10-Formyl-THF-L-glutamate  (cytosol)
   Genes: QQR33070_1

5. 10-Formyltetrahydrofolyl L-glutamate:L-glutamate gamma-ligase (ADP-forming), EC 6.3.2.17
   ATP + L-Glutamate + 10-Formyl-THF-L-glutamate => Phosphate + H+ + ADP + 10-Formyl-THF-polyglutamate  (cytosol)
   Genes: QQR33070_1

6. 5,10-Methylenetetrahydrofolate:glycine hydroxymethyltransferase, EC 2.1.2.1
   H2O + Glycine + 5-10-Methylenetetrahydrofolate <=> L-Serine + Tetrahydrofolate  (cytosol)
   Genes: QQR33703_1

7. 5,10-methylenetetrahydromethanopterin:glycine hydroxymethyltransferase, EC 2.1.2.1
   L-Serine + H4MPT => H2O + Glycine + 5,10-Methylenetetrahydromethanopterin  (cytosol)
   Genes: QQR33703_1 Closed in the default model.